tarmodel (hongzhonglu/AlphaGEM): Transport [erm, n]
Organism: an organism or community that the file does not name
8 reactions.

- 1-phosphatidyl-1D-myo-inositol (1-16:0, 2-16:1) [erm] <-> 1-phosphatidyl-1D-myo-inositol (1-16:0, 2-16:1) [nucleus]. 1-phosphatidyl-1D-myo-inositol (1-16:0, 2-16:1) transport, ER membrane-nucleus, no gene assigned.
- 1-phosphatidyl-1D-myo-inositol (1-16:1, 2-16:1) [erm] <-> 1-phosphatidyl-1D-myo-inositol (1-16:1, 2-16:1) [nucleus]. 1-phosphatidyl-1D-myo-inositol (1-16:1, 2-16:1) transport, ER membrane-nucleus, no gene assigned.
- 1-phosphatidyl-1D-myo-inositol (1-18:0, 2-16:1) [erm] <-> 1-phosphatidyl-1D-myo-inositol (1-18:0, 2-16:1) [nucleus]. 1-phosphatidyl-1D-myo-inositol (1-18:0, 2-16:1) transport, ER membrane-nucleus, no gene assigned.
- 1-phosphatidyl-1D-myo-inositol (1-18:1, 2-16:1) [erm] <-> 1-phosphatidyl-1D-myo-inositol (1-18:1, 2-16:1) [nucleus]. 1-phosphatidyl-1D-myo-inositol (1-18:1, 2-16:1) transport, ER membrane-nucleus, no gene assigned.
- 1-phosphatidyl-1D-myo-inositol (1-16:0, 2-18:1) [erm] <-> 1-phosphatidyl-1D-myo-inositol (1-16:0, 2-18:1) [nucleus]. 1-phosphatidyl-1D-myo-inositol (1-16:0, 2-18:1) transport, ER membrane-nucleus, no gene assigned.
- 1-phosphatidyl-1D-myo-inositol (1-16:1, 2-18:1) [erm] <-> 1-phosphatidyl-1D-myo-inositol (1-16:1, 2-18:1) [nucleus]. 1-phosphatidyl-1D-myo-inositol (1-16:1, 2-18:1) transport, ER membrane-nucleus, no gene assigned.
- 1-phosphatidyl-1D-myo-inositol (1-18:0, 2-18:1) [erm] <-> 1-phosphatidyl-1D-myo-inositol (1-18:0, 2-18:1) [nucleus]. 1-phosphatidyl-1D-myo-inositol (1-18:0, 2-18:1) transport, ER membrane-nucleus, no gene assigned.
- 1-phosphatidyl-1D-myo-inositol (1-18:1, 2-18:1) [erm] <-> 1-phosphatidyl-1D-myo-inositol (1-18:1, 2-18:1) [nucleus]. 1-phosphatidyl-1D-myo-inositol (1-18:1, 2-18:1) transport, ER membrane-nucleus, no gene assigned.